A KEGG organism pathway
Organism: Shewanella sp. ANA-3 (Prokaryotes > Bacteria > other Gammaproteobacteria > Shewanella)
Genes are placed on KEGG's reference pathway by orthology. The organism may not use every step.

## Interactions and regulation (reference wiring, genes placed by orthology)
- Shewana3_1886 [qseC] activates Shewana3_1885 [qseB] and Shewana3_0059 [kdpE] by phosphorylation.
- Shewana3_0936 [luxS] is linked to R-THMF (relation type not given).

## Genes
- Shewana3_0936: quorum-sensing autoinducer 2 (AI-2), LuxS [K07173; EC 4.4.1.21]
- Shewana3_0597: RNA-binding protein Hfq [K03666]
- Shewana3_1520: anthranilate synthase, component I [K01657; EC 4.1.3.27]
- Shewana3_1519: anthranilate synthase, component II [K01658; EC 4.1.3.27]
- Shewana3_1734: 3-deoxy-D-arabinoheptulosonate-7-phosphate synthase [K01626; EC 2.5.1.54]
- Shewana3_3013: 3-deoxy-D-arabinoheptulosonate-7-phosphate synthase [K01626; EC 2.5.1.54]
- Shewana3_3528: 3-deoxy-D-arabinoheptulosonate-7-phosphate synthase [K01626; EC 2.5.1.54]
- Shewana3_1886: ATP-binding region, ATPase domain protein domain protein [K07645; EC 2.7.13.3]
- Shewana3_1885: two component transcriptional regulator, winged helix family [K07666]
- Shewana3_0059: two component transcriptional regulator, winged helix family [K07667]
- Shewana3_1282: type II secretion system protein E [K20527; EC 7.4.2.8]
- Shewana3_1283: Conjugal transfer protein TrbC [K20528]
- Shewana3_1284: putative conjugal transfer trbD transmembrane protein [K20529]
- Shewana3_1285: AAA ATPase [K20530; EC 7.4.2.8]
- Shewana3_1286: putative conjugal transfer TrbJ signal peptide protein [K20266]
- Shewana3_1288: TrbL/VirB6 plasmid conjugal transfer protein [K07344]
- Shewana3_1289: Conjugal transfer protein [K20531]
- Shewana3_1290: Conjugal transfer protein TrbG/VirB9/CagX [K20532]
- Shewana3_1291: conjugation TrbI family protein [K20533]
- Shewana3_0382: putative outer membrane adhesin like proteiin [K20276]
- Shewana3_0168: Ig family protein [K20276]
- Shewana3_3231: AMP-dependent synthetase and ligase [K01897; EC 6.2.1.3]
- Shewana3_0080: AMP-dependent synthetase and ligase [K01897; EC 6.2.1.3]
- Shewana3_2386: AMP-dependent synthetase and ligase [K01897; EC 6.2.1.3]
- Shewana3_3814: AMP-dependent synthetase and ligase [K01897; EC 6.2.1.3]
- Shewana3_0617: transcriptional regulator, Crp/Fnr family [K10914]
- Shewana3_2600: GTP cyclohydrolase II [K01497; EC 3.5.4.25]
- Shewana3_1096: 5-amino-6-(5-phosphoribosylamino)uracil reductase / diaminohydroxyphosphoribosylaminopyrimidine deaminase [K11752; EC 3.5.4.26, 1.1.1.193]
- Shewana3_3799: protein of unknown function DUF606 [K09936]
- Shewana3_3798: protein of unknown function DUF606 [K09936]
- Shewana3_1994: outer membrane efflux protein [K18139]
- Shewana3_0006: 60 kDa inner membrane insertion protein [K03217]
- Shewana3_1443: peptidase S8 and S53, subtilisin, kexin, sedolisin [K14645; EC 3.4.21.-]
- Shewana3_0186: protein translocase subunit secE/sec61 gamma [K03073]
- Shewana3_1027: protein translocase subunit secG [K03075]
- Shewana3_0219: protein translocase subunit secY/sec61 alpha [K03076]
- Shewana3_1436: protein translocase subunit yajC [K03210]
- Shewana3_3735: protein translocase subunit secA [K03070; EC 7.4.2.8]
- Shewana3_3972: signal recognition particle-docking protein FtsY [K03110]
- Shewana3_0053: protein translocase subunit secB [K03071]
- Shewana3_3018: signal recognition particle subunit FFH/SRP54 (srp54) [K03106; EC 3.6.5.4]

The pathway described above: Quorum sensing - Shewanella sp. ANA-3
KEGG pathway shn02024
Class: Cellular Processes > Cellular community - prokaryotes
